Path2Models BMID000000140666: Benzoate degradation
Organism: Kribbella flavida (strain DSM 17836 / JCM 10339 / NBRC 14399)
13 reactions and 33 genes.
The model assigns no subsystems; reactions are grouped by the KEGG pathway of their KEGG reaction, so a group may be only a fragment of its pathway. Arrows are two-way because the pipeline did not curate directions.

1. (S)-3-Hydroxybutanoyl-CoA hydro-lyase, EC 4.2.1.-, 4.2.1.116, 4.2.1.17, 4.2.1.55
   H2O + crotonoyl-CoA(4-) <=> (S)-3-hydroxybutanoyl-CoA(4-)  (intracellular)
   Genes: Kfla_3678 or MetaCyc_GI0F_2852_MONOMER or MetaCyc_GI0F_3334_MONOMER or MetaCyc_GI0F_3624_MONOMER or MetaCyc_GI0F_4167_MONOMER or MetaCyc_GI0F_4168_MONOMER or MetaCyc_GI0F_4170_MONOMER or MetaCyc_GI0F_4972_MONOMER or MetaCyc_GI0F_5552_MONOMER
   KEGG R03026

2. (S)-3-Hydroxybutanoyl-CoA:NADP+ oxidoreductase, EC 1.1.1.157, 1.1.1.35
   H(+) + acetoacetyl-CoA(4-) + NADPH <=> (S)-3-hydroxybutanoyl-CoA(4-) + NADP(+)  (intracellular)
   Genes: Kfla_5009 or Kfla_3678
   KEGG R01976

3. Acetyl-CoA:acetyl-CoA C-acetyltransferase, EC 2.3.1.16, 2.3.1.9
   CoA + acetoacetyl-CoA(4-) <=> 2 acetyl-CoA(4-)  (intracellular)
   Genes: Kfla_2220 or Kfla_3396 or Kfla_3679 or Kfla_4986
   KEGG R00238

4. Succinyl-CoA:acetyl-CoA C-acyltransferase, EC 2.3.1.-, 2.3.1.16, 2.3.1.174
   CoA + 3-oxoadipyl-CoA(5-) <=> acetyl-CoA(4-) + succinyl-CoA(5-)  (intracellular)
   Genes: Kfla_3735
   KEGG R00829

5. acetaldehyde:NAD+ oxidoreductase (CoA-acetylating), EC 1.2.1.10
   H(+) + NADH(2-) + acetyl-CoA(4-) <=> CoA + acetaldehyde + NAD(+)  (intracellular)
   Genes: MetaCyc_GI0F_606_MONOMER or MetaCyc_GI0F_906_MONOMER or MetaCyc_GI0F_1399_MONOMER or MetaCyc_GI0F_1400_MONOMER or MetaCyc_GI0F_4213_MONOMER or MetaCyc_GI0F_4271_MONOMER or MetaCyc_GI0F_4692_MONOMER or MetaCyc_GI0F_6074_MONOMER or MetaCyc_GI0F_6582_MONOMER or MetaCyc_GI0F_6695_MONOMER
   KEGG R00228

6. 4-hydroxy-2-oxopentanoate pyruvate-lyase (acetaldehyde-forming), EC 4.1.3.39
   pyruvate + acetaldehyde <=> 4-hydroxy-2-oxopentanoate  (intracellular)
   Genes: MetaCyc_GI0F_1437_MONOMER
   KEGG R00750

7. benzene,NADH:oxygene 1,2-oxidoreductase, EC 1.14.12.3
   H(+) + NADH(2-) + benzene + dioxygen <=> cis-1,2-dihydrobenzene-1,2-diol + NAD(+)  (intracellular)
   Genes: Kfla_3280
   KEGG R03543

8. 2-Hydroxymuconate semialdehyde:NAD+ 6-oxidoreductase, EC 1.2.1.-, 1.2.1.32, 1.2.1.85
   2-Hydroxymuconate semialdehyde + H2O + NAD(+) <=> H(+) + NADH(2-) + (3E)-2-oxohex-3-enedioate  (intracellular)
   Genes: Kfla_5493
   KEGG R02762

9. R03966, EC 5.3.2.-, 5.3.2.6
   (3E)-2-oxohex-3-enedioate <=> (3E)-2-oxohex-3-enedioate  (intracellular)
   Genes: Kfla_4174
   KEGG R03966

10. 2-Carboxy-2,5-dihydro-5-oxofuran-2-acetate lyase (decyclizing), EC 5.5.1.2
   H(+) + 3-carboxy-cis,cis-muconate(3-) <=> 2-(carboxylatomethyl)-5-oxo-2,5-dihydro-2-furoate(2-)  (intracellular)
   KEGG R03307

11. 4-Carboxymuconolactone carboxy-lyase, EC 4.1.1.44
   H(+) + 2-(carboxylatomethyl)-5-oxo-2,5-dihydro-2-furoate(2-) <=> CO(2) + 5-oxo-4,5-dihydro-2-furylacetate  (intracellular)
   Genes: MetaCyc_GI0F_5486_MONOMER or MetaCyc_GI0F_6500_MONOMER
   KEGG R03470

12. 4-carboxymethylbut-3-en-4-olide enol-lactonohydrolase, EC 3.1.1.24
   H2O + 5-oxo-4,5-dihydro-2-furylacetate <=> H(+) + 3-oxoadipate  (intracellular)
   Genes: Kfla_2310 or MetaCyc_GI0F_2333_MONOMER
   KEGG R02991

13. Protocatechuate:oxygen 3,4-oxidoreductase (decyclizing), EC 1.13.11.3
   2 H(+) + 3-carboxy-cis,cis-muconate(3-) <=> 3,4-dihydroxybenzoate + dioxygen  (intracellular)
   KEGG R01631